Cardiolipin Biosynthesis CL(11:0/i-14:0/i-21:0/25:0) (SMP0187877)

Organism: Homo sapiens
Category: Metabolite Pathway / Metabolic

Description:
Cardiolipin (CL) is an important component of the inner mitochondrial membrane where it constitutes about 20% of the total lipid composition. It is essential for the optimal function of numerous enzymes that are involved in mitochondrial energy metabolism (Wikipedia). Cardiolipin biosynthesis occurs mainly in the mitochondria, but there also exists an alternative synthesis route for CDP-diacylglycerol that takes place in the endoplasmic reticulum. This second route may supplement this pathway. All membrane-localized enzymes are coloured dark green in the image. First, dihydroxyacetone phosphate (or glycerone phosphate) from glycolysis is used by the cytosolic enzyme glycerol-3-phosphate dehydrogenase [NAD(+)] to synthesize sn-glycerol 3-phosphate. Second, the mitochondrial outer membrane enzyme glycerol-3-phosphate acyltransferase esterifies an acyl-group to the sn-1 position of sn-glycerol 3-phosphate to form 1-acyl-sn-glycerol 3-phosphate (lysophosphatidic acid or LPA). Third, the enzyme 1-acyl-sn-glycerol-3-phosphate acyltransferase converts LPA into phosphatidic acid (PA or 1,2-diacyl-sn-glycerol 3-phosphate) by esterifying an acyl-group to the sn-2 position of the glycerol backbone. PA is then transferred to the inner mitochondrial membrane to continue cardiolipin synthesis. Fourth, magnesium-dependent phosphatidate cytidylyltransferase catalyzes the conversion of PA into CDP-diacylglycerol. Fifth, CDP-diacylglycerol--glycerol-3-phosphate 3-phosphatidyltransferase synthesizes phosphatidylglycerophosphate (PGP). Sixth, phosphatidylglycerophosphatase and protein-tyrosine phosphatase dephosphorylates PGP to form phosphatidylglycerol (PG). Last, cardiolipin synthase catalyzes the synthesis of cardiolipin by transferring a phosphatidyl group from a second CDP-diacylglycerol to PG. It requires a divalent metal cation cofactor.

Proteins:
Glycerol-3-phosphate dehydrogenase [NAD(+)], cytoplasmic (GPD1, P21695); 1-Acyl-sn-glycerol-3-phosphate acyltransferase epsilon (AGPAT5, Q9NUQ2); Phosphatidate cytidylyltransferase 2 (CDS2, O95674); CDP-diacylglycerol--glycerol-3-phosphate 3-phosphatidyltransferase, mitochondrial (PGS1, Q32NB8); Phosphatidylglycerophosphatase and protein-tyrosine phosphatase 1 (PTPMT1, Q8WUK0)

Metabolites:
Cytidine monophosphate; Cytidine triphosphate; Dihydroxyacetone phosphate; Glycerol 3-phosphate; Isotetradecanoyl-CoA; NAD; NADH; PG(16:0/16:0); Undecanoyl-CoA

Reactions among these elements:
1. Dihydroxyacetone phosphate + NADH => Glycerol 3-phosphate + NAD; enzyme: Glycerol-3-phosphate dehydrogenase [NAD(+)], cytoplasmic (GPD1)

References:
PMID 16678169, PMID 21173190, PMID 22409430, PMID 18238778, PMID 24549054, PMID 7772607, PMID 14702039, PMID 17974005